# Butanoate metabolism - Streptococcus pneumoniae SPN994038 (serotype 3)
KEGG pathway spnm00650
Organism: Streptococcus pneumoniae SPN994038 (serotype 3) (Prokaryotes > Bacteria > Bacilli > Streptococcus)
Genes are placed on KEGG's reference pathway by orthology. The organism may not use every step.
Class: Metabolism > Carbohydrate metabolism

Reactions
* Acetoacetyl-CoA + Acetyl-CoA => (S)-3-Hydroxy-3-methylglutaryl-CoA. (S)-3-Hydroxy-3-methylglutaryl-CoA + CoA <=> Acetyl-CoA + H2O + Acetoacetyl-CoA (R01978, EC 2.3.3.10). Catalysed by hydroxymethylglutaryl-CoA synthase: mvaS (SPN994038_15050).
* Propan-2-ol <=> Acetone. Propan-2-ol + NAD+ <=> Acetone + NADH + H+ (R10703, EC 1.1.1.-). Catalysed by alcohol dehydrogenase: SPN994038_18040.
* Pyruvate => Acetyl-CoA. Acetyl-CoA + Formate <=> CoA + Pyruvate (R00212, EC 2.3.1.54). Catalysed by formate C-acetyltransferase: pfl (SPN994038_04350).
* Pyruvate => (S)-2-Acetolactate. (S)-2-Acetolactate + CO2 <=> 2 Pyruvate (R00226, EC 2.2.1.6). Catalysed by acetolactate synthase I/II/III large subunit: alsS (SPN994038_04220); acetolactate synthase I/III small subunit: ilvH (SPN994038_04230).
* (S)-2-Acetolactate => (R)-Acetoin. (S)-2-Acetolactate <=> (R)-Acetoin + CO2 (R02948, EC 4.1.1.5). Catalysed by acetolactate decarboxylase: aldB (SPN994038_12120).
* Butanal => Butanoyl-CoA. Butanal + CoA + NAD+ <=> Butanoyl-CoA + NADH + H+ (R01172, EC 1.2.1.10). Catalysed by acetaldehyde dehydrogenase / alcohol dehydrogenase: adhE (SPN994038_17760).

Compounds on the reference map, across all species
Pyruvate; Acetyl-CoA; L-Glutamate; 2-Oxoglutarate; Succinate; Succinyl-CoA; Fumarate; Methanol; Butanoyl-CoA; Acetoacetate; Acetone; Succinate semialdehyde; Butanoic acid; Acetoacetyl-CoA; 4-Aminobutanoate; (S)-3-Hydroxy-3-methylglutaryl-CoA; (R)-Malate; Diacetyl; (R)-Acetoin; Crotonoyl-CoA; 4-Hydroxybutanoic acid; (R)-3-Hydroxybutanoate; (S)-3-Hydroxybutanoyl-CoA; Maleic acid; Butanal; (S)-Acetoin; Propan-2-ol; Vinylacetyl-CoA; Glutaconyl-1-CoA; Butanoylphosphate; 2-Hydroxyglutarate; (R,R)-Butane-2,3-diol; (S,S)-Butane-2,3-diol; 2-Hydroxyglutaryl-CoA; (R)-3-Hydroxybutanoyl-CoA; (R)-3-((R)-3-Hydroxybutanoyloxy)butanoate; (S)-2-Acetolactate; 1-Butanol; Poly-beta-hydroxybutyrate; 3-Butynoate; 3-Butyn-1-al; 3-Butyn-1-ol; 4-Hydroxybutyryl-CoA; Methyl acetate; meso-2,3-Butanediol; Propane; Butane

Related pathways
* Glycolysis / Gluconeogenesis; Citrate cycle (TCA cycle); Alanine, aspartate and glutamate metabolism; Arginine and proline metabolism; Pyruvate metabolism; Vitamin B6 metabolism
